One subsystem of Arnold2014_WT_Cntl_Loopless (HAHerrmann/FluxSamplingCol0Fum2), a genome-scale metabolic model of Arabidopsis thaliana: 3 reactions and 4 genes.

reaction | equation | compartment | EC | gene rule | PMID
NO3 reductase | NADH + Nitrate -> NAD+ + Nitrite + H2O, water | cytosol | 1.7.1.1 | 2*(NIA1 [AT1G77760] or NIA2 [AT1G37130]) | -
NO3 reductase | NADPH + Nitrate <-> Nitrite + NADP+ + H2O, water | cytosol | 1.7.1.3 | 2*(NIA1 [AT1G77760] or NIA2 [AT1G37130]) | -
Fd-NO2 reductase | 8 H+, proton + 6 Reduced ferredoxin + Nitrite -> Ammonia + 6 Oxidized ferredoxin + 2 H2O, water | chloroplast | 1.7.7.1 | NIR1 [AT2G15620] | -

Genes: 2*, NIA1, NIA2, NIR1

Subsystem: nitrate assimilation